One subsystem of AGORA 1.03 Anaerofustis stercorihominis DSM 17244, a genome-scale metabolic model of Anaerofustis stercorihominis DSM 17244: 169 reactions and 21 genes (part 1 of 2).

1. 14-methyl-hexa-decanoyl-ACP[acyl-carrier-protein] transferase
   14-methyl-hexa-decanoyl-ACP + Coenzyme A <-> acyl carrier protein + fa12coa,Anteiso-C17:0 CoA Anteisoheptadecanoyl-CoA  (cytosol)
   Genes: 6666666.58838.peg.2004

2. 2-methylbutanoyl-CoA[acyl-carrier-protein] transferase
   2-methylbutanoyl-CoA(4-) + acyl carrier protein <-> 2-methylbutanoyl-ACP,2-methylbutyryl-ACP + Coenzyme A  (cytosol)
   Genes: 6666666.58838.peg.2004

3. 12-methyl-tetra-decanoyl-ACP[acyl-carrier-protein] transferase
   12-methyl-tetra-decanoyl-ACP + Coenzyme A <-> acyl carrier protein + fa4coa,Anteiso-C15:0 CoA Anteisopentadecanoyl-CoA  (cytosol)
   Genes: 6666666.58838.peg.2004

4. 2-methylpropionyl-CoA[acyl-carrier-protein] transferase
   acyl carrier protein + isobutyryl-CoA(4-) <-> 2-methylpropionyl-ACP,isobutyryl-ACP + Coenzyme A  (cytosol)
   Genes: 6666666.58838.peg.2004

5. 14-methyl-pentadecanoyl-ACP[acyl-carrier-protein] transferase
   14-methyl-pentadecanoyl-ACP + Coenzyme A <-> acyl carrier protein + fa6coa,Iso-C16:0 CoA Isohexadecanoyl-CoA  (cytosol)
   Genes: 6666666.58838.peg.2004

6. 15-methyl-hexa-decanoyl-ACP[acyl-carrier-protein] transferase
   15-methyl-hexa-decanoyl-ACP + Coenzyme A <-> acyl carrier protein + fa11coa, Iso-C17:0 CoA Isoheptadecanoyl-CoA  (cytosol)
   Genes: 6666666.58838.peg.2004

7. 13-methyl-tetra-decanoyl-ACP[acyl-carrier-protein] transferase
   13-methyl-tetra-decanoyl-ACP + Coenzyme A <-> acyl carrier protein + fa3coa,Iso-C15:0 CoA Isopentadecanoyl-CoA  (cytosol)
   Genes: 6666666.58838.peg.2004

8. 12-methyl-tridecanoyl-ACP[acyl-carrier-protein] transferase
   12-methyl-tridecanoyl-ACP + Coenzyme A <-> acyl carrier protein + fa1coa,Iso-C14:0 CoA Isotetradecanoyl-CoA  (cytosol)
   Genes: 6666666.58838.peg.2004

9. 3-methylbutanoyl-CoA[acyl-carrier-protein] transferase
   acyl carrier protein + Isovaleryl-CoA <-> 3-methylbutanoyl-ACP,isovaleryl-ACP + Coenzyme A  (cytosol)
   Genes: 6666666.58838.peg.2004

10. hexadecanoyl-ACP[acyl-carrier-protein] transferase
   Coenzyme A + Palmitoyl-ACP (n-C16:0ACP) <-> acyl carrier protein + Palmitoyl-CoA (n-C16:0CoA)  (cytosol)
   Genes: 6666666.58838.peg.2004

11. stearyl-ACP[acyl-carrier-protein] transferase
   Coenzyme A + Octadecanoyl-ACP (n-C18:0ACP) <-> acyl carrier protein + Stearoyl-CoA (n-C18:0CoA)  (cytosol)
   Genes: 6666666.58838.peg.2004

12. tetradecanoyl-ACP[acyl-carrier-protein] transferase
   Coenzyme A + Myristoyl-ACP (n-C14:0ACP) <-> acyl carrier protein + Tetradecanoyl-CoA (n-C14:0CoA)  (cytosol)
   Genes: 6666666.58838.peg.2004

13. myristoyl-1-acylglycerol-3-phosphate O-acyltransferase
   1-tetradecanoyl-sn-glycerol 3-phosphate + Tetradecanoyl-CoA (n-C14:0CoA) -> Coenzyme A + 1,2-ditetradecanoyl-sn-glycerol 3-phosphate  (cytosol)
   Genes: 6666666.58838.peg.750

14. CDP-diacylglycerol synthetase (n-C14:0), EC 2.7.7.41
   CTP + proton + 1,2-ditetradecanoyl-sn-glycerol 3-phosphate -> CDP-1,2-ditetradecanoylglycerol + Diphosphate  (cytosol)
   Genes: 6666666.58838.peg.255

15. Phosphatidylglycerol synthase (n-C14:0)
   CDP-1,2-ditetradecanoylglycerol + Glycerol 3-phosphate -> CMP + proton + Phosphatidylglycerophosphate (ditetradecanoyl, n-C14:0)  (cytosol)
   Genes: 6666666.58838.peg.1936

16. phosphatidylglycerol phosphate phosphatase (n-C14:0)
   Water + Phosphatidylglycerophosphate (ditetradecanoyl, n-C14:0) -> Phosphatidylglycerol (ditetradecanoyl, n-C14:0) + hydrogenphosphate  (cytosol)
   Genes: 6666666.58838.peg.1359

17. myristoyl-cardiolipin synthase
   2 Phosphatidylglycerol (ditetradecanoyl, n-C14:0) <-> cardiolipin (tetratetradecanoyl, n-C14:0) + Glycerol  (cytosol)
   Genes: 6666666.58838.peg.520 or 6666666.58838.peg.982

18. palmitoyl-cardiolipin synthase
   2 Phosphatidylglycerol (dihexadecanoyl, n-C16:0) <-> cardiolipin (tetrahexadecanoyl, n-C16:0) + Glycerol  (cytosol)
   Genes: 6666666.58838.peg.520 or 6666666.58838.peg.982

19. stearoyl-cardiolipin synthase
   2 Phosphatidylglycerol (dioctadecanoyl, n-C18:0) <-> cardiolipin (tetraoctadecanoyl, n-C18:0) + Glycerol  (cytosol)
   Genes: 6666666.58838.peg.520 or 6666666.58838.peg.982

20. anteisopentadecanoyl-cardiolipin synthase
   2 Phosphatidylglycerol (12-methyl-tetradecanoyl, anteiso-C15) <-> cardiolipin (12-methyl-tetradecanoyl, anteiso-C15) + Glycerol  (cytosol)
   Genes: 6666666.58838.peg.520 or 6666666.58838.peg.982

21. anteisoheptadecanoyl-cardiolipin synthase
   2 Phosphatidylglycerol (14-methyl-hexadecanoyl, anteiso-C17) <-> cardiolipin (14-methyl-hexadecanoyl, anteiso-C17) + Glycerol  (cytosol)
   Genes: 6666666.58838.peg.520 or 6666666.58838.peg.982

22. isotetradecanoyl-cardiolipin synthase
   2 Phosphatidylglycerol (12-methyltridecanoyl, iso-C14) <-> cardiolipin (12-methyl-tridecanoyl, iso-C14) + Glycerol  (cytosol)
   Genes: 6666666.58838.peg.520 or 6666666.58838.peg.982

23. isopentadecanoyl-cardiolipin synthase
   2 Phosphatidylglycerol (13-methyltetradecanoyl, iso-C15) <-> cardiolipin (13-methyl-tetradecanoyl, iso-C15) + Glycerol  (cytosol)
   Genes: 6666666.58838.peg.520 or 6666666.58838.peg.982

24. isohexadecanoyl-cardiolipin synthase
   2 Phosphatidylglycerol (14-methylpentadecanoyl, iso-C16) <-> cardiolipin (14-methyl-pentadecanoyl, iso-C16) + Glycerol  (cytosol)
   Genes: 6666666.58838.peg.520 or 6666666.58838.peg.982

25. isoheptadecanoyl-cardiolipin synthase
   2 Phosphatidylglycerol (15-methyl-hexadecanoyl, iso-C17) <-> cardiolipin (15-methyl-hexadecanoyl, iso-C17) + Glycerol  (cytosol)
   Genes: 6666666.58838.peg.520 or 6666666.58838.peg.982

26. Glycerol Kinase, EC 2.7.1.30
   ATP + Glycerol -> ADP + Glycerol 3-phosphate + proton  (cytosol)
   Genes: 6666666.58838.peg.2128

27. glycerol-3-phosphate acyltransferase (C12:0), EC 2.3.1.15
   Dodecanoyl-ACP (n-C12:0ACP) + Glycerol 3-phosphate -> 1-acyl-sn-glycerol 3-phosphate(2-) + acyl carrier protein  (cytosol)
   Genes: 6666666.58838.peg.804 and 6666666.58838.peg.1655

28. 1-tetradecanoyl-sn-glycerol 3-phosphate O-acyltransferase (n-C12:0), EC 2.3.1.51
   1-acyl-sn-glycerol 3-phosphate(2-) + Dodecanoyl-ACP (n-C12:0ACP) -> acyl carrier protein + 1,2-didodecanoyl-sn-glycerol 3-phosphate  (cytosol)
   Genes: 6666666.58838.peg.750

29. CDP-diacylglycerol synthetase (n-C12:0), EC 2.7.7.41
   CTP + proton + 1,2-didodecanoyl-sn-glycerol 3-phosphate -> CDP-1,2-didodecanoylglycerol + Diphosphate  (cytosol)
   Genes: 6666666.58838.peg.255

30. Phosphatidylglycerol synthase (n-C12:0), EC 2.7.8.5
   CDP-1,2-didodecanoylglycerol + Glycerol 3-phosphate -> CMP + proton + Phosphatidylglycerophosphate (didodecanoyl, n-C12:0)  (cytosol)
   Genes: 6666666.58838.peg.1936

31. phosphatidylglycerol phosphate phosphatase (n-C14:0), EC 3.1.3.27
   Water + Phosphatidylglycerophosphate (didodecanoyl, n-C12:0) -> Phosphatidylglycerol (didodecanoyl, n-C12:0) + hydrogenphosphate  (cytosol)
   Genes: 6666666.58838.peg.1359

32. Phosphatidylserine syntase (n-C12:0), EC 2.7.8.8
   CDP-1,2-didodecanoylglycerol + L-serine -> CMP + proton + phosphatidylserine (didodecanoyl, n-C12:0)  (cytosol)

33. Phosphatidylserine decarboxylase (n-C12:0), EC 4.1.1.65
   proton + phosphatidylserine (didodecanoyl, n-C12:0) -> carbon dioxide + phosphatidylethanolamine (didodecanoyl, n-C12:0)  (cytosol)

34. Lysophospholipase L1 (2-acylglycerophosphotidate, n-C12:0)
   1-acyl-sn-glycerol 3-phosphate(2-) + Water -> laurate + Glycerol 3-phosphate + proton  (cytosol)
   Genes: 6666666.58838.peg.1754 or 6666666.58838.peg.931

35. glycerol-3-phosphate acyltransferase (C14:0), EC 2.3.1.15
   Glycerol 3-phosphate + Myristoyl-ACP (n-C14:0ACP) -> 1-tetradecanoyl-sn-glycerol 3-phosphate + acyl carrier protein  (cytosol)
   Genes: 6666666.58838.peg.804 and 6666666.58838.peg.1655

36. 1-tetradecanoyl-sn-glycerol 3-phosphate O-acyltransferase (n-C14:0), EC 2.3.1.51
   1-tetradecanoyl-sn-glycerol 3-phosphate + Myristoyl-ACP (n-C14:0ACP) -> acyl carrier protein + 1,2-ditetradecanoyl-sn-glycerol 3-phosphate  (cytosol)
   Genes: 6666666.58838.peg.750

37. Lysophospholipase L1 (2-acylglycerophosphotidate, n-C14:0)
   1-tetradecanoyl-sn-glycerol 3-phosphate + Water -> Glycerol 3-phosphate + proton + tetradecanoate (n-C14:0)  (cytosol)
   Genes: 6666666.58838.peg.1754 or 6666666.58838.peg.931

38. glycerol-3-phosphate acyltransferase (C14:1), EC 2.3.1.15
   Glycerol 3-phosphate + cis-tetradec-7-enoyl-[acyl-carrier protein] (n-C14:1) -> 1-tetradec-7-enoyl-sn-glycerol 3-phosphate + acyl carrier protein  (cytosol)
   Genes: 6666666.58838.peg.804 and 6666666.58838.peg.1655

39. 1-tetradec-7-enoyl-sn-glycerol 3-phosphate O-acyltransferase (n-C14:1), EC 2.3.1.51
   1-tetradec-7-enoyl-sn-glycerol 3-phosphate + cis-tetradec-7-enoyl-[acyl-carrier protein] (n-C14:1) -> acyl carrier protein + 1,2-ditetradec-7-enoyl-sn-glycerol 3-phosphate  (cytosol)
   Genes: 6666666.58838.peg.750

40. CDP-diacylglycerol synthetase (n-C14:1), EC 2.7.7.41
   CTP + proton + 1,2-ditetradec-7-enoyl-sn-glycerol 3-phosphate -> CDP-1,2-ditetradec-7-enoylglycerol + Diphosphate  (cytosol)
   Genes: 6666666.58838.peg.255

41. Phosphatidylglycerol synthase (n-C14:1)
   CDP-1,2-ditetradec-7-enoylglycerol + Glycerol 3-phosphate -> CMP + proton + Phosphatidylglycerophosphate (ditetradec-7-enoyl, n-C14:1)  (cytosol)
   Genes: 6666666.58838.peg.1936

42. phosphatidylglycerol phosphate phosphatase (n-C14:1)
   Water + Phosphatidylglycerophosphate (ditetradec-7-enoyl, n-C14:1) -> Phosphatidylglycerol (ditetradec-7-enoyl, n-C14:1) + hydrogenphosphate  (cytosol)
   Genes: 6666666.58838.peg.1359

43. Lysophospholipase L1 (2-acylglycerophosphotidate, n-C14:1)
   1-tetradec-7-enoyl-sn-glycerol 3-phosphate + Water -> Glycerol 3-phosphate + proton + tetradecenoate (n-C14:1)  (cytosol)
   Genes: 6666666.58838.peg.1754 or 6666666.58838.peg.931

44. glycerol-3-phosphate acyltransferase (C16:0), EC 2.3.1.15
   Glycerol 3-phosphate + Palmitoyl-ACP (n-C16:0ACP) -> 1-hexadecanoyl-sn-glycerol 3-phosphate + acyl carrier protein  (cytosol)
   Genes: 6666666.58838.peg.804 and 6666666.58838.peg.1655

45. palmitoyl-1-acylglycerol-3-phosphate O-acyltransferase
   1-hexadecanoyl-sn-glycerol 3-phosphate + Palmitoyl-CoA (n-C16:0CoA) -> Coenzyme A + 1,2-dihexadecanoyl-sn-glycerol 3-phosphate  (cytosol)
   Genes: 6666666.58838.peg.750

46. CDP-diacylglycerol synthetase (n-C16:0), EC 2.7.7.41
   CTP + proton + 1,2-dihexadecanoyl-sn-glycerol 3-phosphate -> CDP-1,2-dihexadecanoylglycerol + Diphosphate  (cytosol)
   Genes: 6666666.58838.peg.255

47. Phosphatidylglycerol synthase (n-C16:0), EC 2.7.8.5
   CDP-1,2-dihexadecanoylglycerol + Glycerol 3-phosphate -> CMP + proton + Phosphatidylglycerophosphate (dihexadecanoyl, n-C16:0)  (cytosol)
   Genes: 6666666.58838.peg.1936

48. phosphatidylglycerol phosphate phosphatase (n-C16:0), EC 3.1.3.27
   Water + Phosphatidylglycerophosphate (dihexadecanoyl, n-C16:0) -> Phosphatidylglycerol (dihexadecanoyl, n-C16:0) + hydrogenphosphate  (cytosol)
   Genes: 6666666.58838.peg.1359

49. Phosphatidylserine syntase (n-C16:0), EC 2.7.8.8
   CDP-1,2-dihexadecanoylglycerol + L-serine -> CMP + proton + phosphatidylserine (dihexadecanoyl, n-C16:0)  (cytosol)

50. Phosphatidylserine decarboxylase (n-C16:0), EC 4.1.1.65
   proton + phosphatidylserine (dihexadecanoyl, n-C16:0) -> carbon dioxide + phosphatidylethanolamine (dihexadecanoyl, n-C16:0)  (cytosol)

51. 1-hexadecanoyl-sn-glycerol 3-phosphate O-acyltransferase (n-C16:0), EC 2.3.1.51
   1-hexadecanoyl-sn-glycerol 3-phosphate + Palmitoyl-ACP (n-C16:0ACP) -> acyl carrier protein + 1,2-dihexadecanoyl-sn-glycerol 3-phosphate  (cytosol)
   Genes: 6666666.58838.peg.750

52. Lysophospholipase L1 (2-acylglycerophosphotidate, n-C16:0)
   1-hexadecanoyl-sn-glycerol 3-phosphate + Water -> Glycerol 3-phosphate + proton + Hexadecanoate (n-C16:0)  (cytosol)
   Genes: 6666666.58838.peg.1754 or 6666666.58838.peg.931

53. glycerol-3-phosphate acyltransferase (C16:1), EC 2.3.1.15
   Glycerol 3-phosphate + cis-hexadec-9-enoyl-[acyl-carrier protein] (n-C16:1) -> 1-hexadec-9-enoyl-sn-glycerol 3-phosphate + acyl carrier protein  (cytosol)
   Genes: 6666666.58838.peg.804 and 6666666.58838.peg.1655

54. 1-hexadec-7-enoyl-sn-glycerol 3-phosphate O-acyltransferase (n-C16:1), EC 2.3.1.51
   1-hexadec-9-enoyl-sn-glycerol 3-phosphate + cis-hexadec-9-enoyl-[acyl-carrier protein] (n-C16:1) -> acyl carrier protein + 1,2-dihexadec-9-enoyl-sn-glycerol 3-phosphate  (cytosol)
   Genes: 6666666.58838.peg.750

55. CDP-diacylglycerol synthetase (n-C16:1), EC 2.7.7.41
   CTP + proton + 1,2-dihexadec-9-enoyl-sn-glycerol 3-phosphate -> CDP-1,2-dihexadec-9-enoylglycerol + Diphosphate  (cytosol)
   Genes: 6666666.58838.peg.255

56. Phosphatidylglycerol synthase (n-C16:1), EC 2.7.8.5
   CDP-1,2-dihexadec-9-enoylglycerol + Glycerol 3-phosphate -> CMP + proton + Phosphatidylglycerophosphate (dihexadec-9-enoyl, n-C16:1)  (cytosol)
   Genes: 6666666.58838.peg.1936

57. phosphatidylglycerol phosphate phosphatase (n-C16:1), EC 3.1.3.27
   Water + Phosphatidylglycerophosphate (dihexadec-9-enoyl, n-C16:1) -> Phosphatidylglycerol (dihexadec-9-enoyl, n-C16:1) + hydrogenphosphate  (cytosol)
   Genes: 6666666.58838.peg.1359

58. Lysophospholipase L1 (2-acylglycerophosphotidate, n-C16:1)
   1-hexadec-9-enoyl-sn-glycerol 3-phosphate + Water -> Glycerol 3-phosphate + proton + Hexadecenoate (n-C16:1)  (cytosol)
   Genes: 6666666.58838.peg.1754 or 6666666.58838.peg.931

59. glycerol-3-phosphate acyltransferase (C18:0), EC 2.3.1.15
   Glycerol 3-phosphate + Octadecanoyl-ACP (n-C18:0ACP) -> 1-octadecanoyl-sn-glycerol 3-phosphate + acyl carrier protein  (cytosol)
   Genes: 6666666.58838.peg.804 and 6666666.58838.peg.1655

60. stearoyl-1-acylglycerol-3-phosphate O-acyltransferase
   1-octadecanoyl-sn-glycerol 3-phosphate + Stearoyl-CoA (n-C18:0CoA) -> Coenzyme A + 1,2-dioctadecanoyl-sn-glycerol 3-phosphate  (cytosol)
   Genes: 6666666.58838.peg.750

61. CDP-diacylglycerol synthetase (n-C18:0), EC 2.7.7.41
   CTP + proton + 1,2-dioctadecanoyl-sn-glycerol 3-phosphate -> CDP-1,2-dioctadecanoylglycerol + Diphosphate  (cytosol)
   Genes: 6666666.58838.peg.255

62. Phosphatidylglycerol synthase (n-C18:0), EC 2.7.8.5
   CDP-1,2-dioctadecanoylglycerol + Glycerol 3-phosphate -> CMP + proton + Phosphatidylglycerophosphate (dioctadecanoyl, n-C18:0)  (cytosol)
   Genes: 6666666.58838.peg.1936

63. phosphatidylglycerol phosphate phosphatase (n-C18:0), EC 3.1.3.27
   Water + Phosphatidylglycerophosphate (dioctadecanoyl, n-C18:0) -> Phosphatidylglycerol (dioctadecanoyl, n-C18:0) + hydrogenphosphate  (cytosol)
   Genes: 6666666.58838.peg.1359

64. Phosphatidylserine syntase (n-C18:0), EC 2.7.8.8
   CDP-1,2-dioctadecanoylglycerol + L-serine -> CMP + proton + phosphatidylserine (dioctadecanoyl, n-C18:0)  (cytosol)

65. Phosphatidylserine decarboxylase (n-C18:0), EC 4.1.1.65
   proton + phosphatidylserine (dioctadecanoyl, n-C18:0) -> carbon dioxide + phosphatidylethanolamine (dioctadecanoyl, n-C18:0)  (cytosol)

66. 1-octadecanoyl-sn-glycerol 3-phosphate O-acyltransferase (n-C18:0), EC 2.3.1.51
   1-octadecanoyl-sn-glycerol 3-phosphate + Octadecanoyl-ACP (n-C18:0ACP) -> acyl carrier protein + 1,2-dioctadecanoyl-sn-glycerol 3-phosphate  (cytosol)
   Genes: 6666666.58838.peg.750

67. Lysophospholipase L1 (2-acylglycerophosphotidate, n-C18:0)
   1-octadecanoyl-sn-glycerol 3-phosphate + Water -> Glycerol 3-phosphate + proton + octadecanoate (n-C18:0)  (cytosol)
   Genes: 6666666.58838.peg.1754 or 6666666.58838.peg.931

68. glycerol-3-phosphate acyltransferase (C18:1), EC 2.3.1.15
   Glycerol 3-phosphate + cis-octadec-11-enoyl-[acyl-carrier protein] (n-C18:1) -> 1-octadec-11-enoyl-sn-glycerol 3-phosphate + acyl carrier protein  (cytosol)
   Genes: 6666666.58838.peg.804 and 6666666.58838.peg.1655

69. 1-octadec-7-enoyl-sn-glycerol 3-phosphate O-acyltransferase (n-C18:1), EC 2.3.1.51
   1-octadec-11-enoyl-sn-glycerol 3-phosphate + cis-octadec-11-enoyl-[acyl-carrier protein] (n-C18:1) -> acyl carrier protein + 1,2-dioctadec-11-enoyl-sn-glycerol 3-phosphate  (cytosol)
   Genes: 6666666.58838.peg.750

70. CDP-diacylglycerol synthetase (n-C18:1), EC 2.7.7.41
   CTP + proton + 1,2-dioctadec-11-enoyl-sn-glycerol 3-phosphate -> CDP-1,2-dioctadec-11-enoylglycerol + Diphosphate  (cytosol)
   Genes: 6666666.58838.peg.255

71. Phosphatidylglycerol synthase (n-C18:1), EC 2.7.8.5
   CDP-1,2-dioctadec-11-enoylglycerol + Glycerol 3-phosphate -> CMP + proton + Phosphatidylglycerophosphate (dioctadec-11-enoyl, n-C18:1)  (cytosol)
   Genes: 6666666.58838.peg.1936

72. phosphatidylglycerol phosphate phosphatase (n-C18:1), EC 3.1.3.27
   Water + Phosphatidylglycerophosphate (dioctadec-11-enoyl, n-C18:1) -> Phosphatidylglycerol (dioctadec-11-enoyl, n-C18:1) + hydrogenphosphate  (cytosol)
   Genes: 6666666.58838.peg.1359

73. Lysophospholipase L1 (2-acylglycerophosphotidate, n-C18:1)
   1-octadec-11-enoyl-sn-glycerol 3-phosphate + Water -> Glycerol 3-phosphate + proton + octadecenoate (n-C18:1)  (cytosol)
   Genes: 6666666.58838.peg.1754 or 6666666.58838.peg.931

74. anteisopentadecanoyl-glycerol-3-phosphate O-acyltransferase
   fa4coa,Anteiso-C15:0 CoA Anteisopentadecanoyl-CoA + Glycerol 3-phosphate + proton -> 1-anteisopentadecanoyl-sn-glycerol 3-phosphate (12-methyl-tetradecanoyl, anteiso-C15) + Coenzyme A  (cytosol)
   Genes: 6666666.58838.peg.804 and 6666666.58838.peg.1655

75. anteisopentadecanoyl-1-acylglycerol-3-phosphate O-acyltransferase
   1-anteisopentadecanoyl-sn-glycerol 3-phosphate (12-methyl-tetradecanoyl, anteiso-C15) + fa4coa,Anteiso-C15:0 CoA Anteisopentadecanoyl-CoA -> Coenzyme A + proton + 1,2-dianteisopentadecanoyl-sn-glycerol 3-phosphate (12-methyl-tetradecanoyl, anteiso-C15)  (cytosol)
   Genes: 6666666.58838.peg.750

76. anteisopentadecanoyl-phosphatidate cytidylyltransferase
   CTP + proton + 1,2-dianteisopentadecanoyl-sn-glycerol 3-phosphate (12-methyl-tetradecanoyl, anteiso-C15) -> CDP-1,2-dianteisopentadecanoylglycerol (12-methyl-tetradecanoyl, anteiso-C15) + Diphosphate  (cytosol)
   Genes: 6666666.58838.peg.255

77. anteisopentadecanoyl-CDPdiacylglycerolsn-glycerol-3-phosphate 3-phosphatidyltransferase
   CDP-1,2-dianteisopentadecanoylglycerol (12-methyl-tetradecanoyl, anteiso-C15) + Glycerol 3-phosphate -> CMP + proton + Phosphatidylglycerophosphate (12-methyl-tetradecanoyl, anteiso-C15)  (cytosol)
   Genes: 6666666.58838.peg.1936

78. anteisopentadecanoyl-Phosphatidylglycerophosphate phosphohydrolase
   Water + Phosphatidylglycerophosphate (12-methyl-tetradecanoyl, anteiso-C15) -> Phosphatidylglycerol (12-methyl-tetradecanoyl, anteiso-C15) + hydrogenphosphate  (cytosol)
   Genes: 6666666.58838.peg.1359

79. anteisoheptadecanoyl-glycerol-3-phosphate O-acyltransferase
   fa12coa,Anteiso-C17:0 CoA Anteisoheptadecanoyl-CoA + Glycerol 3-phosphate -> 1-anteisoheptadecanoyl-sn-glycerol 3-phosphate (14-methyl-hexadecanoyl, anteiso-C17) + Coenzyme A  (cytosol)
   Genes: 6666666.58838.peg.804 and 6666666.58838.peg.1655

80. anteisoheptadecanoyl-1-acylglycerol-3-phosphate O-acyltransferase
   1-anteisoheptadecanoyl-sn-glycerol 3-phosphate (14-methyl-hexadecanoyl, anteiso-C17) + fa12coa,Anteiso-C17:0 CoA Anteisoheptadecanoyl-CoA -> Coenzyme A + 1,2-dianteisoheptadecanoyl-sn-glycerol 3-phosphate (14-methyl-hexadecanoyl, anteiso-C17)  (cytosol)
   Genes: 6666666.58838.peg.750

81. anteisoheptadecanoyl-phosphatidate cytidylyltransferase
   CTP + proton + 1,2-dianteisoheptadecanoyl-sn-glycerol 3-phosphate (14-methyl-hexadecanoyl, anteiso-C17) -> CDP-1,2-dianteisoheptadecanoylglycerol (14-methyl-hexadecanoyl, anteiso-C17) + Diphosphate  (cytosol)
   Genes: 6666666.58838.peg.255

82. anteisoheptadecanoyl-CDPdiacylglycerolsn-glycerol-3-phosphate 3-phosphatidyltransferase
   CDP-1,2-dianteisoheptadecanoylglycerol (14-methyl-hexadecanoyl, anteiso-C17) + Glycerol 3-phosphate -> CMP + proton + Phosphatidylglycerophosphate (14-methyl-hexadecanoyl, anteiso-C17)  (cytosol)
   Genes: 6666666.58838.peg.1936

83. anteisoheptadecanoyl-Phosphatidylglycerophosphate phosphohydrolase
   Water + Phosphatidylglycerophosphate (14-methyl-hexadecanoyl, anteiso-C17) -> Phosphatidylglycerol (14-methyl-hexadecanoyl, anteiso-C17) + hydrogenphosphate  (cytosol)
   Genes: 6666666.58838.peg.1359

84. anteisoheptadecanoyl-CDPdiacylglycerol-serine O-phosphatidyltransferase
   CDP-1,2-dianteisoheptadecanoylglycerol (14-methyl-hexadecanoyl, anteiso-C17) + L-serine -> CMP + proton + Phosphatidylserine (14-methyl-hexadecanoyl, anteiso-C17)  (cytosol)

85. anteisoheptadecanoyl-phosphatidylserine decarboxylase
   proton + Phosphatidylserine (14-methyl-hexadecanoyl, anteiso-C17) -> carbon dioxide + Phosphatidylethanolamine (14-methyl-hexadecanoyl, anteiso-C17)  (cytosol)

86. anteisoheptadecanoyl-phosphatidic acid phosphatase
   Water + 1,2-dianteisoheptadecanoyl-sn-glycerol 3-phosphate (14-methyl-hexadecanoyl, anteiso-C17) -> 1,2-Dianteisoheptadecanoyl-sn-glycerol + hydrogenphosphate  (cytosol)

87. anteisoheptadecanoyl-UDP-glucosyltransferase (monoglucosyl)
   1,2-Dianteisoheptadecanoyl-sn-glycerol + UDPglucose <-> proton + Monoglucosyl-1,2 dianteisoheptadecanoylglycerol + UDP  (cytosol)

Subsystem: Glycerophospholipid metabolism